blankName (QuantitativeBiology/ai-hackathon-humangem): Fatty acid oxidation (part 2 of 3)
Organism: Homo sapiens
441 reactions and 70 genes.

156. Isomerization (C16:4), Mitochondrial
   3,7,10,13-Hexadecatetraenoyl Coenzyme A => 2,7,10,13-Hexadecatetraenoyl Coenzyme A  (mitochondria)
   Genes: ECI1
   Evidence: PMID 15351645

157. Fatty Acid Beta Oxidation (C16:4->C14:3), Mitochondrial
   CoA + H2O + NAD+ + 2,7,10,13-Hexadecatetraenoyl Coenzyme A => acetyl-CoA + H+ + NADH + 5,8,11-Tetradecatrienoyl Coenzyme A  (mitochondria)
   Genes: HADHA and HADHB
   Evidence: PMID 20195903, 20490924, 17143551

158. Beta Oxidation of Long Chain Fatty Acid, EC 4.2.1.74
   (7Z,10Z,13Z,16Z)-docosatetraenoyl-CoA + CoA + FAD + H2O + NAD+ => acetyl-CoA + arachidonyl-CoA + FADH2 + H+ + NADH  (mitochondria)
   Genes: ACADM or ACADS

159. Beta Oxidation of Long Chain Fatty Acid, EC 1.3.99.3
   arachidonyl-CoA + 9 CoA + 5 FAD + 9 H2O + 9 NAD+ => 10 acetyl-CoA + 5 FADH2 + 9 H+ + 9 NADH  (mitochondria)
   Genes: ACADM or ACADS
   Evidence: PMID 2565344, 3035565

160. Acyl Coenzyme A Oxidase, EC 1.3.3.6
   arachidonyl-CoA + O2 => 2-trans-cis,cis,cis,cis-4,8,11,14-eicosapentaenoyl-CoA + H2O2  (mitochondria)
   Genes: ACOX1
   Evidence: PMID 10407780, 7775433

161. Beta Oxidation of Long Chain Fatty Acid, EC 4.2.1.74
   (4Z,7Z,10Z,13Z,16Z,19Z)-docosahexaenoyl-CoA + CoA + H2O + NAD+ => (5Z,8Z,11Z,14Z,17Z)-eicosapentaenoyl-CoA + acetyl-CoA + H+ + NADH  (mitochondria)
   Genes: (ACADL and ECI1 and ECH1 and DECR1 and HADHA and HADHB) or (ACADL and ECI2 and ECH1 and DECR1 and HADHA and HADHB) or (ACAD9 and ECI1 and ECH1 and DECR1 and HADHA and HADHB) or (ACAD9 and ECI2 and ECH1 and DECR1 and HADHA and HADHB)
   Evidence: PMID 2565344, 3035565

162. Beta Oxidation of Fatty Acid, EC 4.2.1.74
   (5Z,8Z,11Z,14Z,17Z)-eicosapentaenoyl-CoA + CoA + H2O + NAD+ => (6Z,9Z,12Z,15Z)-octadecatetraenoyl-CoA + acetyl-CoA + H+ + NADH  (mitochondria)
   Genes: ACADM or ACADS

163. Beta Oxidation of Long Chain Fatty Acid, EC 4.2.1.74
   (15Z)-tetracosenoyl-CoA + 3 CoA + 3 FAD + 3 H2O + 3 NAD+ => 3 acetyl-CoA + 3 FADH2 + 3 H+ + 3 NADH + oleoyl-CoA  (peroxisome)
   Genes: (ACAA1 and HSD17B4 and ACOX1) or (ACAA1 and EHHADH and ACOX1)

164. Beta Oxidation of Long Chain Fatty Acid, EC 4.2.1.74
   (9Z,12Z,15Z,18Z)-tetracosatetraenoyl-CoA + CoA + FAD + H2O + NAD+ => acetyl-CoA + FADH2 + H+ + NADH + (7Z,10Z,13Z,16Z)-docosatetraenoyl-CoA  (peroxisome)
   Genes: (ACAA1 and HSD17B4 and ACOX1) or (ACAA1 and EHHADH and ACOX1)

165. Beta Oxidation of Long Chain Fatty Acid, EC 4.2.1.74
   (9Z,12Z,15Z,18Z,21Z)-tetracosapentaenoyl-CoA + CoA + FAD + H2O + NAD+ => acetyl-CoA + FADH2 + H+ + NADH + (7Z,10Z,13Z,16Z,19Z)-docosapentaenoyl-CoA  (peroxisome)
   Genes: (ACAA1 and HSD17B4 and ACOX1) or (ACAA1 and EHHADH and ACOX1)

166. Beta Oxidation of Long Chain Fatty Acid, EC 4.2.1.74
   (6Z,9Z,12Z,15Z,18Z)-tetracosapentaenoyl-CoA + CoA + FAD + H2O + NAD+ => (4Z,7Z,10Z,13Z,16Z)-docosapentaenoyl-CoA + acetyl-CoA + FADH2 + H+ + NADH  (peroxisome)
   Genes: (ACAA1 and HSD17B4 and ACOX1) or (ACAA1 and EHHADH and ACOX1)

167. Beta Oxidation of Long Chain Fatty Acid, EC 4.2.1.74
   (4Z,7Z,10Z,13Z,16Z)-docosapentaenoyl-CoA + CoA + FAD + H2O + NAD+ => acetyl-CoA + FADH2 + H+ + NADH + (5Z,8Z,11Z,14Z,17Z)-eicosapentaenoyl-CoA  (peroxisome)
   Genes: (ACAA1 and HSD17B4 and ACOX1) or (ACAA1 and EHHADH and ACOX1)

168. Beta Oxidation of Long Chain Fatty Acid, EC 4.2.1.74
   CoA + H2O + NAD+ + (5Z,8Z,11Z,14Z,17Z)-eicosapentaenoyl-CoA => acetyl-CoA + H+ + NADH + (6Z,9Z,12Z,15Z)-octadecatetraenoyl-CoA  (peroxisome)
   Genes: (ACAA1 and EHHADH and ACOX1) or (ACAA1 and HSD17B4 and ACOX1)

169. Beta Oxidation of Long Chain Fatty Acid, EC 4.2.1.74
   5 CoA + FAD + 5 H2O + 5 NAD+ + (6Z,9Z,12Z,15Z)-octadecatetraenoyl-CoA => 5 acetyl-CoA + FADH2 + 5 H+ + 5 NADH + octanoyl-CoA  (peroxisome)
   Genes: (ACAA1 and HSD17B4 and ACOX1) or (ACAA1 and EHHADH and ACOX1)

170. Fatty Acid Beta Oxidation (C18:4->C16:4), Peroxisomal
   CoA + FAD + H2O + NAD+ + (6Z,9Z,12Z,15Z)-octadecatetraenoyl-CoA => acetyl-CoA + FADH2 + H+ + NADH + 4,7,10,13-Hexadecatetraenoyl Coenzyme A  (peroxisome)
   Genes: ACAA1 and EHHADH and HSD17B4 and ACOX1
   Evidence: PMID 20558530

171. Fatty Acid Beta Oxidation (C16:4->C16:5), Peroxisomal
   FAD + 4,7,10,13-Hexadecatetraenoyl Coenzyme A => FADH2 + 2,4,7,10,13-Hexadecapentaenoyl Coenzyme A  (peroxisome)
   Genes: ACOX1
   Evidence: PMID 18536048, 17458872

172. Fatty Acid Beta Oxidation (C16:5->C16:4), Peroxisomal
   H+ + NADPH + 2,4,7,10,13-Hexadecapentaenoyl Coenzyme A => NADP+ + 3,7,10,13-Hexadecatetraenoyl Coenzyme A  (peroxisome)
   Genes: DECR2
   Evidence: PMID 11514237

173. Isomerization (C16:4), Peroxisomal
   3,7,10,13-Hexadecatetraenoyl Coenzyme A => 2,7,10,13-Hexadecatetraenoyl Coenzyme A  (peroxisome)
   Genes: EHHADH or ECI2
   Evidence: PMID 1495956, 2303409, 10419495, 3582650

174. Fatty Acid Beta Oxidation (C16:4->C14:3), Peroxisomal
   CoA + H2O + NAD+ + 2,7,10,13-Hexadecatetraenoyl Coenzyme A => acetyl-CoA + H+ + NADH + 5,8,11-Tetradecatrienoyl Coenzyme A  (peroxisome)
   Genes: ACAA1 and EHHADH and HSD17B4
   Evidence: PMID 7876265, 20558530

175. Fatty Acid Beta Oxidation (C14:3->C12:3), Peroxisomal
   CoA + FAD + H2O + NAD+ + 5,8,11-Tetradecatrienoyl Coenzyme A => acetyl-CoA + FADH2 + H+ + NADH + 3,6,9-Dodecatrienoyl Coenzyme A  (peroxisome)
   Genes: ACAA1 and EHHADH and HSD17B4 and ACOX1
   Evidence: PMID 20558530

176. Isomerization (C12:3), Peroxisomal
   3,6,9-Dodecatrienoyl Coenzyme A => 2,6,9-Dodecatrienoyl Coenzyme A  (peroxisome)
   Genes: EHHADH or ECI2
   Evidence: PMID 1495956, 2303409, 10419495, 3582650

177. Fatty Acid Beta Oxidation (C12:3->C10:2), Peroxisomal
   CoA + H2O + NAD+ + 2,6,9-Dodecatrienoyl Coenzyme A => acetyl-CoA + H+ + NADH + 4,7-Decadienoyl Coenzyme A  (peroxisome)
   Genes: ACAA1 and EHHADH and HSD17B4
   Evidence: PMID 20558530, 20064629

178. Fatty Acid Beta Oxidation (C10:2->C10:3), Peroxisomal
   FAD + 4,7-Decadienoyl Coenzyme A => FADH2 + 2,4,7-Decatrienoyl Coenzyme A  (peroxisome)
   Genes: ACOX1
   Evidence: PMID 18536048, 17458872

179. Fatty Acid Beta Oxidation (C10:3->C10:2), Peroxisomal
   H+ + NADPH + 2,4,7-Decatrienoyl Coenzyme A => NADP+ + 3,7-Decadienoyl Coenzyme A  (peroxisome)
   Genes: DECR2
   Evidence: PMID 11514237

180. Isomerization (C10:2), Peroxisomal
   3,7-Decadienoyl Coenzyme A => 2,7-Decadienoyl Coenzyme A  (peroxisome)
   Genes: EHHADH or ECI2
   Evidence: PMID 1495956, 2303409, 10419495, 3582650

181. Fatty Acid Beta Oxidation (C10:2->C8:1), Peroxisomal
   CoA + H2O + NAD+ + 2,7-Decadienoyl Coenzyme A => acetyl-CoA + H+ + NADH + 5-Octenoyl Coenzyme A  (peroxisome)
   Genes: ACAA1 and EHHADH and HSD17B4
   Evidence: PMID 20558530

182. Fatty Acid Beta Oxidation (C8:1->C6:1), Peroxisomal
   CoA + FAD + H2O + NAD+ + 5-Octenoyl Coenzyme A => acetyl-CoA + FADH2 + H+ + NADH + 3-Hexenoyl Coenzyme A  (peroxisome)
   Genes: ACAA1 and EHHADH and HSD17B4 and ACOX1
   Evidence: PMID 20558530

183. Isomerization (C6:1), Peroxisomal
   3-Hexenoyl Coenzyme A => (2E)-hexenoyl-CoA  (peroxisome)
   Genes: EHHADH or ECI2
   Evidence: PMID 1495956, 2303409, 10419495, 3582650

184. Fatty Acid Beta Oxidation (C6:1->C4:0), Peroxisomal
   (2E)-hexenoyl-CoA + CoA + H2O + NAD+ => acetyl-CoA + butyryl-CoA + H+ + NADH  (peroxisome)
   Genes: ACAA1 and EHHADH and HSD17B4
   Evidence: PMID 20064629

185. Fatty Acid Beta Oxidation (C22:5->C22:6), Peroxisomal
   (4Z,7Z,10Z,13Z,16Z)-docosapentaenoyl-CoA + FAD => FADH2 + 2,4,7,10,13,16-Docosahexenoyl Coenzyme A  (peroxisome)
   Genes: ACOX1
   Evidence: PMID 18536048, 17458872

186. Fatty Acid Beta Oxidation (C22:6->C22:5), Peroxisomal
   H+ + NADPH + 2,4,7,10,13,16-Docosahexenoyl Coenzyme A => NADP+ + 3,7,10,13,16-Docosapentenoyl Coenzyme A  (peroxisome)
   Genes: DECR2
   Evidence: PMID 11514237

187. Isomerization (C22:5), Peroxisomal
   3,7,10,13,16-Docosapentenoyl Coenzyme A => 2,7,10,13,16-Docosapentenoyl Coenzyme A  (peroxisome)
   Genes: EHHADH or ECI2
   Evidence: PMID 1495956, 2303409, 10419495, 3582650

188. Fatty Acid Beta Oxidation (C22:5->C20:4), Peroxisomal
   CoA + H2O + NAD+ + 2,7,10,13,16-Docosapentenoyl Coenzyme A => acetyl-CoA + H+ + NADH + 5,8,11,14-Eicosatetraenoyl Coenzyme A  (peroxisome)
   Genes: ACAA1 and EHHADH and HSD17B4
   Evidence: PMID 20064629

189. Fatty Acid Beta Oxidation (C20:4->C20:5), Peroxisomal
   FAD + 5,8,11,14-Eicosatetraenoyl Coenzyme A => FADH2 + 2,5,8,11,14-Eicosapentaenoyl Coenzyme A  (peroxisome)
   Genes: ACOX1
   Evidence: PMID 18536048, 17458872

190. Fatty Acid Beta Oxidation (C20:5->C18:4), Peroxisomal
   CoA + H2O + NAD+ + 2,5,8,11,14-Eicosapentaenoyl Coenzyme A => acetyl-CoA + H+ + NADH + 3,6,9,12-Octadecatetraenoyl Coenzyme A  (peroxisome)
   Genes: ACAA1 and EHHADH and HSD17B4
   Evidence: PMID 20064629

191. Isomerization (C18:4), Peroxisomal
   3,6,9,12-Octadecatetraenoyl Coenzyme A => 2,6,9,12-Octadecatetraenoyl Coenzyme A  (peroxisome)
   Genes: EHHADH or ECI2
   Evidence: PMID 1495956, 2303409, 10419495, 3582650

192. Fatty Acid Beta Oxidation (C18:4->C16:3), Peroxisomal
   CoA + H2O + NAD+ + 2,6,9,12-Octadecatetraenoyl Coenzyme A => acetyl-CoA + H+ + NADH + 4,7,10-Hexadecatrienoyl Coenzyme A  (peroxisome)
   Genes: ACAA1 and EHHADH and HSD17B4
   Evidence: PMID 20064629

193. Fatty Acid Beta Oxidation (C16:3->C16:4), Peroxisomal
   FAD + 4,7,10-Hexadecatrienoyl Coenzyme A => FADH2 + 2,4,7,10-Hexadecatetraenoyl Coenzyme A  (peroxisome)
   Genes: ACOX1
   Evidence: PMID 18536048, 17458872

194. Fatty Acid Beta Oxidation (C16:4->C16:3), Peroxisomal
   H+ + NADPH + 2,4,7,10-Hexadecatetraenoyl Coenzyme A => NADP+ + 3,7,10-Hexadecatrienoyl Coenzyme A  (peroxisome)
   Genes: DECR2
   Evidence: PMID 11514237

195. Isomerization (C16:3), Peroxisomal
   3,7,10-Hexadecatrienoyl Coenzyme A => 2,7,10-Hexadecatrienoyl Coenzyme A  (peroxisome)
   Genes: EHHADH or ECI2
   Evidence: PMID 1495956, 2303409, 10419495, 3582650

196. Fatty Acid Beta Oxidation (C16:3->C14:2), Peroxisomal
   CoA + H2O + NAD+ + 2,7,10-Hexadecatrienoyl Coenzyme A => acetyl-CoA + H+ + NADH + 5,8-Tetradecadienoyl Coenzyme A  (peroxisome)
   Genes: ACAA1 and EHHADH and HSD17B4
   Evidence: PMID 20558530

197. Fatty Acid Beta Oxidation (C14:2->C12:2), Peroxisomal
   CoA + FAD + H2O + NAD+ + 5,8-Tetradecadienoyl Coenzyme A => acetyl-CoA + FADH2 + H+ + NADH + 3,6-Dodecadienoyl Coenzyme A  (peroxisome)
   Genes: ACAA1 and EHHADH and HSD17B4 and ACOX1
   Evidence: PMID 20558530

198. Isomerization (C12:2), Peroxisomal
   3,6-Dodecadienoyl Coenzyme A => 2,6-Dodecadienoyl Coenzyme A  (peroxisome)
   Genes: EHHADH or ECI2
   Evidence: PMID 1495956, 2303409, 10419495, 3582650

199. Fatty Acid Beta Oxidation (C12:2->C10:1), Peroxisomal
   CoA + H2O + NAD+ + 2,6-Dodecadienoyl Coenzyme A => 4-cis-decenoyl-CoA + acetyl-CoA + H+ + NADH  (peroxisome)
   Genes: ACAA1 and EHHADH and HSD17B4
   Evidence: PMID 20558530

200. MAR02818, EC 1.3.99.13
   4-cis-decenoyl-CoA + FAD => 2-trans-4-cis-decadienoyl-CoA + FADH2  (peroxisome)
   Genes: ACOX3 or ACOX1
   Evidence: PMID 10407780, 11356167, 8973539, 18536048, 17458872

201. Fatty Acid Beta Oxidation (C10:2->C10:1), Peroxisomal
   2-trans-4-cis-decadienoyl-CoA + H+ + NADPH => NADP+ + trans-3-decenoyl-CoA  (peroxisome)
   Genes: DECR2
   Evidence: PMID 11514237

202. Beta Oxidation of Long Chain Fatty Acid, EC 4.2.1.74
   (6Z,9Z,12Z,15Z,18Z,21Z)-tetracosahexaenoyl-CoA + CoA + FAD + H2O + NAD+ => (4Z,7Z,10Z,13Z,16Z,19Z)-docosahexaenoyl-CoA + acetyl-CoA + FADH2 + H+ + NADH  (peroxisome)
   Genes: (ACAA1 and HSD17B4 and ACOX1) or (ACAA1 and EHHADH and ACOX1)

203. Beta Oxidation of Long Chain Fatty Acid, EC 4.2.1.74
   (4Z,7Z,10Z,13Z,16Z,19Z)-docosahexaenoyl-CoA + CoA + H2O + NAD+ => acetyl-CoA + H+ + NADH + (5Z,8Z,11Z,14Z,17Z)-eicosapentaenoyl-CoA  (peroxisome)
   Genes: (ACAA1 and HSD17B4 and ACOX1) or (ACAA1 and EHHADH and ACOX1)

204. Beta Oxidation of Long Chain Fatty Acid, EC 4.2.1.74
   CoA + FAD + H2O + hexacosanoyl-CoA + NAD+ => acetyl-CoA + FADH2 + H+ + NADH + tetracosanoyl-CoA  (peroxisome)
   Genes: (ACAA1 and HSD17B4 and ACOX1) or (ACAA1 and EHHADH and ACOX1)

205. Beta Oxidation of Long Chain Fatty Acid, EC 4.2.1.74
   2 CoA + 2 FAD + 2 H2O + 2 NAD+ + tetracosanoyl-CoA => 2 acetyl-CoA + eicosanoyl-CoA + 2 FADH2 + 2 H+ + 2 NADH  (peroxisome)
   Genes: (ACAA1 and HSD17B4 and ACOX1) or (ACAA1 and EHHADH and ACOX1)

206. Beta Oxidation of Long Chain Fatty Acid, EC 4.2.1.74
   CoA + eicosanoyl-CoA + FAD + H2O + NAD+ => acetyl-CoA + FADH2 + H+ + NADH + stearoyl-CoA  (peroxisome)
   Genes: (ACAA1 and HSD17B4 and ACOX1) or (ACAA1 and EHHADH and ACOX1)

207. Beta Oxidation of Long Chain Fatty Acid, EC 2.3.1.16
   CoA + FAD + H2O + NAD+ + stearoyl-CoA => acetyl-CoA + FADH2 + H+ + NADH + palmitoyl-CoA  (peroxisome)
   Genes: (ACAA1 and HSD17B4 and ACOX1) or (ACAA1 and EHHADH and ACOX1)

208. Beta Oxidation of Long Chain Fatty Acid, EC 4.2.1.74
   4 CoA + 4 FAD + 4 H2O + 4 NAD+ + palmitoyl-CoA => 4 acetyl-CoA + 4 FADH2 + 4 H+ + 4 NADH + octanoyl-CoA  (peroxisome)
   Genes: (ACAA1 and HSD17B4 and ACOX1) or (ACAA1 and EHHADH and ACOX1)

209. Palmitoyl Coenzyme A:L-Carnitine O-Palmitoyltransferase, EC 2.3.1.21
   L-carnitine + palmitoyl-CoA <=> CoA + L-palmitoylcarnitine  (peroxisome)
   Genes: CPT1A and CPT2
   Evidence: PMID 1735445, 1988962, 2355017, 6361812, 7892212

210. Fatty Acid Beta Oxidation (C16->C14), Peroxisomal
   CoA + FAD + H2O + NAD+ + palmitoyl-CoA => acetyl-CoA + FADH2 + H+ + myristoyl-CoA + NADH  (peroxisome)
   Genes: ACAA1 and EHHADH and HSD17B4 and ACOX1
   Evidence: PMID 11411544, 7876265

211. Fatty Acid Beta Oxidation (C14->C12), Peroxisomal
   CoA + FAD + H2O + myristoyl-CoA + NAD+ => acetyl-CoA + FADH2 + H+ + lauroyl-CoA + NADH  (peroxisome)
   Genes: ACAA1 and EHHADH and HSD17B4 and ACOX1
   Evidence: PMID 11411544

212. Fatty Acid Beta Oxidation (C12->C10), Peroxisomal
   CoA + FAD + H2O + lauroyl-CoA + NAD+ => acetyl-CoA + decanoyl-CoA + FADH2 + H+ + NADH  (peroxisome)
   Genes: ACAA1 and EHHADH and HSD17B4 and ACOX1
   Evidence: PMID 11411544

213. Fatty Acid Beta Oxidation (C10->C8), Peroxisomal
   CoA + decanoyl-CoA + FAD + H2O + NAD+ => acetyl-CoA + FADH2 + H+ + NADH + octanoyl-CoA  (peroxisome)
   Genes: ACAA1 and EHHADH and HSD17B4 and ACOX1
   Evidence: PMID 11411544

214. Fatty Acid Beta Oxidation (C24->C22), Peroxisomal
   CoA + FAD + H2O + NAD+ + tetracosanoyl-CoA => acetyl-CoA + docosanoyl-CoA + FADH2 + H+ + NADH  (peroxisome)
   Genes: ACAA1 and EHHADH and HSD17B4 and ACOX1
   Evidence: PMID 2117919

215. Fatty Acid Beta Oxidation (C22->C20), Peroxisomal
   CoA + docosanoyl-CoA + FAD + H2O + NAD+ => acetyl-CoA + eicosanoyl-CoA + FADH2 + H+ + NADH  (peroxisome)
   Genes: ACAA1 and EHHADH and HSD17B4 and ACOX1
   Evidence: PMID 11124748

216. Transport into the Mitochondria (Carnitine)
   hexacosanoylcarnitine [cytosol] <=> hexacosanoylcarnitine [mitochondria]
   Genes: SLC25A20

217. Heptadecanoate Transport into the Mitochondria, EC 1.1.1.88
   heptadecanoylcarnitine [cytosol] <=> heptadecanoylcarnitine [mitochondria]
   Genes: SLC25A20
   Evidence: PMID 14598172

218. Lecithin-Cholesterol Acyltransferase, EC 2.3.1.43
   cholesterol + PC-LD pool => cholesterol-ester pool + 2-lysolecithin pool  (extracellular)
   Genes: LCAT
   Evidence: PMID 11435418, 11966470

219. Transport into the Mitochondria (Carnitine)
   tetracosanoylcarnitine [cytosol] <=> tetracosanoylcarnitine [mitochondria]
   Genes: SLC25A20

220. Transport into the Mitochondria (Carnitine), EC 4.4.1.5
   (6Z,9Z)-octadecadienoylcarnitine [cytosol] <=> (6Z,9Z)-octadecadienoylcarnitine [mitochondria]
   Genes: SLC25A20

221. Transport into the Mitochondria (Carnitine)
   linoleic-carnitine [cytosol] <=> linoleic-carnitine [mitochondria]
   Genes: SLC25A20

222. Transport into the Mitochondria (Carnitine)
   gamma-linolenoylcarnitine [cytosol] <=> gamma-linolenoylcarnitine [mitochondria]
   Genes: SLC25A20

223. Malonyl Coenzyme A-Acp Transacylase, Mitochondrial, EC 2.3.1.39
   malonyl-CoA + [ACP] <=> CoA + malonyl-[ACP]  (mitochondria)
   Genes: MCAT
   Evidence: PMID 12882974

224. Transport into the Mitochondria (Carnitine), EC 1.14.13.39
   (15Z)-tetracosenoylcarnitine [cytosol] <=> (15Z)-tetracosenoylcarnitine [mitochondria]
   Genes: SLC25A20

225. Transport into the Cytosol from Peroxisome (Carnitine)
   O-propanoylcarnitine [peroxisome] => O-propanoylcarnitine [cytosol]
   Evidence: PMID 7654220

226. Transport into the Mitochondria from Cytosol (Carnitine)
   O-propanoylcarnitine [cytosol] <=> O-propanoylcarnitine [mitochondria]
   Genes: SLC25A20
   Evidence: PMID 7654220

227. Pentadecanoate Transport into the Mitochondria, EC 4.2.1.17
   pentadecanoylcarnitine [cytosol] <=> pentadecanoylcarnitine [mitochondria]
   Genes: SLC25A20
   Evidence: PMID 14598172

228. Peroxisomal Acyl Coenzyme A Thioesterase
   H2O + (3R)-phytanoyl-CoA => CoA + H+ + (3R)-phytanic acid  (peroxisome)
   Genes: ACOT2
   Evidence: PMID 10944470

229. Transport into the Mitochondria (Carnitine), EC 2.4.99.7
   (6Z,9Z,12Z,15Z)-octadecatetraenoylcarnitine [cytosol] <=> (6Z,9Z,12Z,15Z)-octadecatetraenoylcarnitine [mitochondria]
   Genes: SLC25A20

230. Transport into the Mitochondria (Carnitine)
   (9Z,12Z,15Z,18Z,21Z)-tetracosapentaenoylcarnitine [cytosol] <=> (9Z,12Z,15Z,18Z,21Z)-tetracosapentaenoylcarnitine [mitochondria]
   Genes: SLC25A20

231. Transport into the Mitochondria (Carnitine), EC 3.6.1.15
   (6Z,9Z,12Z,15Z,18Z)-tetracosapentaenoylcarnitine [cytosol] <=> (6Z,9Z,12Z,15Z,18Z)-tetracosapentaenoylcarnitine [mitochondria]
   Genes: SLC25A20

232. Transport into the Mitochondria (Carnitine)
   (9Z,12Z,15Z,18Z)-tetracosatetraenoylcarnitine [cytosol] <=> (9Z,12Z,15Z,18Z)-tetracosatetraenoylcarnitine [mitochondria]
   Genes: SLC25A20

233. Transport into the Mitochondria (Carnitine), EC 1.11.1.7
   (5Z,8Z,11Z,14Z,17Z)-eicosapentaenoylcarnitine [cytosol] <=> (5Z,8Z,11Z,14Z,17Z)-eicosapentaenoylcarnitine [mitochondria]
   Genes: SLC25A20

234. Transport into the Mitochondria (Carnitine), EC 2.7.1.28
   tetradecenoylcarnitine(5) [cytosol] <=> tetradecenoylcarnitine(5) [mitochondria]
   Genes: SLC25A20

235. Long-Chain-Fatty-Acid---Coa Ligase, EC 6.2.1.3
   ATP + CoA + palmitolate => AMP + PPi + (2E)-hexadecenoyl-CoA  (endoplasmic reticulum)
   Genes: ACSL4 or ACSL3 or ACSBG2 or SLC27A2 or ACSL1 or ACSL6 or ACSL5
   Evidence: PMID 8584017

236. Long-Chain-Fatty-Acid---Coa Ligase, EC 6.2.1.3
   ATP + CoA + 8 H+ + stearidonic acid => AMP + PPi + stearoyl-CoA  (endoplasmic reticulum)
   Genes: ACSL4 or ACSL3 or ACSBG2 or SLC27A2 or ACSL1 or ACSL6 or ACSL5
   Evidence: PMID 8584017

237. Long-Chain-Fatty-Acid---Coa Ligase, EC 6.2.1.3
   ATP + CoA + linolenate => AMP + gamma-linolenoyl-CoA + PPi  (endoplasmic reticulum)
   Genes: ACSL4 or ACSL3 or ACSBG2 or SLC27A2 or ACSL1 or ACSL6 or ACSL5
   Evidence: PMID 8584017

238. MAR03393, EC 3.3.2.9
   gamma-linolenoyl-CoA + H+ + malonyl-CoA => CO2 + CoA + 3-oxo-dihomo-gamma-linolenoyl-CoA  (endoplasmic reticulum)
   Genes: ELOVL5 or ELOVL1 or ELOVL6 or ELOVL2
   Evidence: PMID 10970790

239. Long-Chain-Acyl Coenzyme A Dehydrogenase, EC 2.3.1.86
   3-oxooleoyl-CoA + CoA => acetyl-CoA + palmitoleoyl-CoA  (mitochondria)
   Genes: HADHB or ACAA2

240. 3-Hydroxyacyl Coenzyme A Dehydrogenase, EC 1.1.1.35
   NAD+ + (3S)-3-hydroxylinoleoyl-CoA <=> H+ + NADH + 3-oxolinoleoyl-CoA  (cytosol)
   Evidence: PMID 7846063

241. Long-Chain-Fatty-Acid- Coenzyme A Ligase, EC 6.2.1.3
   ATP + CoA + linoleate => AMP + linoleoyl-CoA + PPi  (mitochondria)
   Genes: ACSL4 or ACSL3 or ACSL1 or ACSL6 or ACSL5
   Evidence: PMID 10479480, 10675551, 11707336, 9784915

242. Beta Oxidation of Fatty Acid, EC 4.2.1.74
   5 CoA + 3 FAD + 5 H2O + linoleoyl-CoA + 5 NAD+ => 5 acetyl-CoA + 3 FADH2 + 5 H+ + 5 NADH + octanoyl-CoA  (mitochondria)
   Genes: ACADM or ACADS

243. Fatty Acid Beta Oxidation (C18:2->C18:2Oh), Mitochondrial
   FAD + H2O + linoleoyl-CoA => FADH2 + 3-Hydroxyoctadecadienoyl Coenzyme A  (mitochondria)
   Genes: ACADVL and HADHA
   Evidence: PMID 9510849

244. Transport of 3-Hydroxyoctadecadienoyl Coenzyme A from Mitochondria into Cytosol
   3-Hydroxyoctadecadienoyl Coenzyme A [mitochondria] <=> 3-Hydroxyoctadecadienoyl Coenzyme A [cytosol]
   Genes: DBI
   Evidence: PMID 20511713, 11859412, 16908521, 8001684

245. Long-Chain-Fatty-Acid- Coenzyme A Ligase, EC 6.2.1.3
   ATP + CoA + linoleate => AMP + linoleoyl-CoA + PPi  (peroxisome)
   Genes: ACSL4 or ACSL3 or SLC27A2 or ACSL1 or ACSL6 or ACSL5
   Evidence: PMID 10479480, 10675551, 11707336, 9784915

246. Palmitoyl Coenzyme A:L-Carnitine O-Palmitoyltransferase, EC 2.3.1.21
   L-carnitine + linoleoyl-CoA => CoA + linoleic-carnitine  (peroxisome)
   Genes: CPT1A and CPT2
   Evidence: PMID 1735445, 1988962, 2355017, 6361812, 7892212

247. 3-Hydroxyacyl Coenzyme A Dehydrogenase, EC 1.1.1.35
   NAD+ + (3S)-3-hydroxy-cis,cis-palmito-7,10-dienoyl-CoA <=> H+ + NADH + 3-oxo-cis,cis-7,10-hexadecadienoyl-CoA  (cytosol)
   Evidence: PMID 10407780, 7775433

248. 3-Hydroxyacyl Coenzyme A Dehydrogenase, EC 1.1.1.35
   NAD+ + 3(S)-hydroxy-(5Z,8Z)-tetradecadienoyl-CoA <=> H+ + NADH + 3-oxo-cis,cis-5,8-tetradecadienoyl-CoA  (cytosol)
   Evidence: PMID 11451959

249. 3-Hydroxyacyl Coenzyme A Dehydrogenase, EC 1.1.1.35
   NAD+ + (3S)-3-hydroxydodec-cis-6-enoyl-CoA <=> H+ + NADH + 3-oxolaur-6-cis-enoyl-CoA  (cytosol)
   Evidence: PMID 11451959

250. 3-Hydroxyacyl Coenzyme A Dehydrogenase, EC 1.1.1.35
   NAD+ + (S)-3-hydroxypalmitoleoyl-CoA <=> H+ + NADH + 3-oxopalmitoleoyl-CoA  (cytosol)
   Evidence: PMID 11427448, 7923814, 8319713, 9920399

251. 3-Hydroxyacyl Coenzyme A Dehydrogenase, EC 1.1.1.35
   NAD+ + cis-(3S)-hydroxytetradec-7-enoyl-CoA <=> H+ + NADH + 3-oxomyrist-7-enoyl-CoA  (cytosol)
   Evidence: PMID 11427448, 7923814, 8319713, 9920399

252. 3-Hydroxyacyl Coenzyme A Dehydrogenase, EC 1.1.1.35
   NAD+ + 3(S)-3-Hydroxydodecen-(5Z)-Oyl Coenzyme A <=> H+ + NADH + 3-Oxolaur-Cis-5-Enoyl Coenzyme A  (cytosol)
   Evidence: PMID 11427448

253. Long-Chain-Fatty-Acid- Coenzyme A Ligase, EC 6.2.1.3
   ATP + CoA + palmitolate => AMP + palmitoleoyl-CoA + PPi  (mitochondria)
   Genes: ACSL4 or ACSL3 or ACSL1 or ACSL6 or ACSL5
   Evidence: PMID 10479480, 9784915

254. Long-Chain-Fatty-Acid- Coenzyme A Ligase, EC 6.2.1.3
   ATP + CoA + palmitolate => AMP + palmitoleoyl-CoA + PPi  (peroxisome)
   Genes: ACSL4 or ACSL3 or SLC27A2 or ACSL1 or ACSL6 or ACSL5
   Evidence: PMID 10479480, 9784915

255. MAR03291, EC 1.3.99.3
   FADH2 + Trans,Cis-Dodeca-2,5-Dienoyl Coenzyme A <=> (5Z)-dodecenoyl-CoA + FAD  (mitochondria)
   Genes: ACADL or ACADM or ACOX1 or ACADSB
   Evidence: PMID 1047780, 11135616, 8973539

256. MAR03295, EC 1.3.99.3
   FADH2 + Trans,Cis-Dodeca-2,5-Dienoyl Coenzyme A <=> (5Z)-dodecenoyl-CoA + FAD  (peroxisome)
   Genes: ACOX3 or ACOX1
   Evidence: PMID 1047780, 11135616, 8973539

257. Enoyl Coenzyme A Hydratase, EC 4.2.1.17
   H2O + Trans,Cis-Dodeca-2,5-Dienoyl Coenzyme A <=> 3(S)-3-Hydroxydodecen-(5Z)-Oyl Coenzyme A  (mitochondria)
   Genes: HADHA or ECHS1 or HADHB
   Evidence: PMID 10407780, 7923814, 9568246, 9920399

258. 3-Hydroxyacyl Coenzyme A Dehydrogenase, EC 1.1.1.35
   NAD+ + 3(S)-3-Hydroxydodecen-(5Z)-Oyl Coenzyme A <=> H+ + NADH + 3-Oxolaur-Cis-5-Enoyl Coenzyme A  (mitochondria)
   Genes: HADHA or HSD17B10
   Evidence: PMID 11427448

259. Enoyl Coenzyme A Hydratase, EC 4.2.1.17
   H2O + Trans,Cis-Dodeca-2,5-Dienoyl Coenzyme A <=> 3(S)-3-Hydroxydodecen-(5Z)-Oyl Coenzyme A  (peroxisome)
   Genes: EHHADH
   Evidence: PMID 10407780, 7923814, 9568246, 9920399

260. 3-Hydroxyacyl Coenzyme A Dehydrogenase, EC 1.1.1.35
   NAD+ + 3(S)-3-Hydroxydodecen-(5Z)-Oyl Coenzyme A <=> H+ + NADH + 3-Oxolaur-Cis-5-Enoyl Coenzyme A  (peroxisome)
   Genes: EHHADH or HSD17B4
   Evidence: PMID 11427448

261. Acyl Coenzyme A Oxidase, EC 1.3.3.6
   cis,cis-myristo-5,8-dienoyl-CoA + O2 => H2O2 + trans-2-cis,cis-5,8-tetradecatrienoyl-CoA  (mitochondria)
   Genes: ACOX1
   Evidence: PMID 10407780, 7775433

262. Dodecenoyl Coenzyme A Isomerase, EC 5.3.3.8
   trans-2-cis,cis-5,8-tetradecatrienoyl-CoA <=> (3E,5Z,8Z)-Tetradecatrienoyl Coenzyme A  (mitochondria)
   Genes: ECI1 or ECI2
   Evidence: PMID 10407780, 7775433

263. MAR03376, EC 2.3.1.16
   (3E,5Z,8Z)-Tetradecatrienoyl Coenzyme A <=> Trans-2-Cis,Cis-4,8-Tetradecatrienoyl Coenzyme A  (mitochondria)
   Genes: ECH1
   Evidence: PMID 10407780, 7775433

264. 2,4-Dienoyl Coenzyme A Reductase (NADPH), EC 1.3.1.34
   H+ + NADPH + Trans-2-Cis,Cis-4,8-Tetradecatrienoyl Coenzyme A <=> NADP+ + Trans-3-Cis-8-Tetradecadienoyl Coenzyme A  (mitochondria)
   Genes: DECR1
   Evidence: PMID 10407780, 7775433

265. Dodecenoyl Coenzyme A Isomerase, EC 5.3.3.8
   Trans-2-Cis-8-Tetradecadienoyl Coenzyme A <=> Trans-3-Cis-8-Tetradecadienoyl Coenzyme A  (mitochondria)
   Genes: ECI1 or ECI2
   Evidence: PMID 10407780, 7775433

266. Enoyl Coenzyme A Hydratase, EC 4.2.1.17
   H2O + Trans-2-Cis-8-Tetradecadienoyl Coenzyme A <=> (3S)-3-Hydroxy-Cis-8-Tetradecenoyl Coenzyme A  (mitochondria)
   Genes: HADHA or ECHS1 or HADHB
   Evidence: PMID 10407780, 7775433

267. 3-Hydroxyacyl Coenzyme A Dehydrogenase, EC 1.1.1.35
   NAD+ + (3S)-3-Hydroxy-Cis-8-Tetradecenoyl Coenzyme A <=> H+ + NADH + 3-Oxo-Cis-8-Tetradecenoyl Coenzyme A  (mitochondria)
   Genes: HADHA or HSD17B10
   Evidence: PMID 10407780, 7775433

268. Phytanate- Coenzyme A Ligase, EC 6.2.1.24
   ATP + CoA + (3S)-phytanic acid => AMP + PPi + 3(S)-Phytanoyl Coenzyme A  (cytosol)
   Evidence: PMID 11356164

269. Phytanate- Coenzyme A Ligase, EC 6.2.1.24
   ATP + CoA + (3S)-phytanic acid => AMP + PPi + 3(S)-Phytanoyl Coenzyme A  (peroxisome)
   Genes: SLC27A2
   Evidence: PMID 11356164

270. Phytanoyl Coenzyme A Dioxygenase, EC 1.14.11.18
   AKG + O2 + 3(S)-Phytanoyl Coenzyme A => CO2 + succinate + 3(S)-2-Hydroxyphytanoyl Coenzyme A  (peroxisome)
   Genes: PHYH
   Evidence: PMID 8954107

271. MAR03385, EC 1.2.1.3
   3(S)-2-Hydroxyphytanoyl Coenzyme A <=> 2(S)-pristanal + formyl-CoA  (peroxisome)
   Genes: HACL1
   Evidence: PMID 10468558

272. Long-Chain-Aldehyde Dehydrogenase, EC 1.2.1.48
   2(S)-pristanal + H2O + NAD+ <=> 2 H+ + NADH + (2S)-pristanic acid  (peroxisome)
   Genes: ALDH3A2
   Evidence: PMID 11356164, 9662422

273. Long-Chain-Fatty-Acid- Coenzyme A Ligase, EC 6.2.1.3
   ATP + CoA + (2S)-pristanic acid => (2S)-pristanoyl-CoA + AMP + PPi  (peroxisome)
   Genes: ACSL4 or ACSBG1 or ACOT2 or ACSL3 or ACSBG2 or SLC27A2 or ACSL1 or ACSL6 or ACOT4 or ACSL5
   Evidence: PMID 11060359, 11356164

274. Fatty Acid Activation (C15), Peroxisomal
   ATP + CoA + (2S)-pristanic acid => AMP + PPi + Pristanoyl Coenzyme A  (peroxisome)
   Genes: SLC27A2
   Evidence: PMID 11591435, 10198260

275. Peroxisomal Lumped Long Chain Fatty Acid Oxidation, EC 3.1.4.17
   3 CoA + 2 FAD + 3 H2O + 3 NAD+ + Pristanoyl Coenzyme A => acetyl-CoA + 2 FADH2 + 5 H+ + 3 NADH + 2 propanoyl-CoA + 4,8-Dimethylnonanoyl Coenzyme A  (peroxisome)
   Genes: ACAA1 and ACOX3 and EHHADH and HSD17B4
   Evidence: PMID 11591435, 12814641, 15599942, 1679347, 7487879, 8188243

276. Carnitine Dimethyl Nonanoyl Transferase, Revsible, Peroxisomal, EC 2.3.1.7
   L-carnitine + 4,8-Dimethylnonanoyl Coenzyme A <=> CoA + 4,8-dimethylnonanoylcarnitine  (peroxisome)
   Genes: CROT or CRAT
   Evidence: PMID 15464416, 7829107

277. Peroxisomal Acyl Coenzyme A Thioesterase
   H2O + Pristanoyl Coenzyme A => CoA + H+ + (2S)-pristanic acid  (peroxisome)
   Genes: ACOT2
   Evidence: PMID 10944470

278. Fatty Acid Beta Oxidation (C15Br->C13Br), Peroxisomal
   CoA + FAD + H2O + NAD+ + Pristanoyl Coenzyme A => 4,8,12-trimethyltridecanoyl-CoA + FADH2 + H+ + NADH + propanoyl-CoA  (peroxisome)
   Genes: ACAA1 and ACOX3 and EHHADH and HSD17B4
   Evidence: PMID 11591435

279. Fatty Acid Beta Oxidation (C13Br->C11Br), Peroxisomal
   4,8,12-trimethyltridecanoyl-CoA + CoA + FAD + H2O + NAD+ => acetyl-CoA + FADH2 + H+ + NADH + 2,6,10-Trimethyl Undecanoyl Coenzyme A  (peroxisome)
   Genes: ACAA1 and ACOX3 and EHHADH and HSD17B4
   Evidence: PMID 11591435

280. Fatty Acid Beta Oxidation (C11Br->C9Br), Peroxisomal
   CoA + FAD + H2O + NAD+ + 2,6,10-Trimethyl Undecanoyl Coenzyme A => FADH2 + H+ + NADH + propanoyl-CoA + 4,8-Dimethylnonanoyl Coenzyme A  (peroxisome)
   Genes: ACAA1 and ACOX3 and EHHADH and HSD17B4
   Evidence: PMID 11591435

281. MAR03390, EC 1.14.13.30
   (2R)-pristanic acid + ATP + CoA => AMP + PPi + (2R)-pristanoyl-CoA  (cytosol)
   Evidence: PMID 11356164

282. MAR03394, EC 3.3.2.9
   H+ + NADPH + trans-2-cis,cis,cis-8,11,14-eicosatetraenoyl-CoA <=> dihomo-gamma-linolenoyl-CoA + NADP+  (endoplasmic reticulum)
   Genes: ELOVL1
   Evidence: PMID 10970790

283. MAR03494
   dihomo-gamma-linolenoyl-CoA + H+ + malonyl-CoA => CO2 + CoA + 3-oxo-docosa-cis,cis,cis-10,13,16-trienoyl-CoA  (endoplasmic reticulum)
   Genes: ELOVL5 or ELOVL1 or ELOVL6 or ELOVL2
   Evidence: PMID 10970790

284. MAR03495, EC 6.2.1.3
   H+ + NADPH + 3-oxo-docosa-cis,cis,cis-10,13,16-trienoyl-CoA <=> NADP+ + 3(S)-hydroxy-10,13,16-all-cis-docosatrienoyl-CoA  (endoplasmic reticulum)
   Genes: ELOVL1
   Evidence: PMID 10970790

285. MAR03496, EC 1.3.1.70
   3(S)-hydroxy-10,13,16-all-cis-docosatrienoyl-CoA <=> H2O + trans,cis,cis,cis-2,10,13,16-docosatetraenoyl-CoA  (endoplasmic reticulum)
   Genes: ELOVL1
   Evidence: PMID 10970790

286. MAR03497, EC 2.3.1.16
   H+ + NADPH + trans,cis,cis,cis-2,10,13,16-docosatetraenoyl-CoA <=> 10,13,16-docosatrienoyl-CoA + NADP+  (endoplasmic reticulum)
   Genes: ELOVL1
   Evidence: PMID 10970790

287. MAR03399, EC 3.3.2.9
   (6Z,9Z,12Z,15Z)-octadecatetraenoyl-CoA + H+ + malonyl-CoA => CO2 + CoA + 3-keto-eicosa-8,11,14,17-all-cis-tetraenoyl-CoA  (endoplasmic reticulum)
   Genes: ELOVL5 or ELOVL1 or ELOVL6 or ELOVL2
   Evidence: PMID 10970790

288. MAR03401, EC 3.1.3.59
   H+ + NADPH + 3-keto-eicosa-8,11,14,17-all-cis-tetraenoyl-CoA <=> NADP+ + 3(S)-hydroxy-all-cis-8,11,14,17-eicosatetraenoyl-CoA  (endoplasmic reticulum)
   Genes: ELOVL1
   Evidence: PMID 10970790

289. MAR03402
   3(S)-hydroxy-all-cis-8,11,14,17-eicosatetraenoyl-CoA <=> H2O + eicosa-(2E,8Z,11Z,14Z,17Z)-pentaenoyl-CoA  (endoplasmic reticulum)
   Genes: ELOVL1
   Evidence: PMID 10970790

290. MAR03395
   H+ + NADPH + eicosa-(2E,8Z,11Z,14Z,17Z)-pentaenoyl-CoA <=> (8Z,11Z,14Z,17Z)-eicosatetraenoyl-CoA + NADP+  (endoplasmic reticulum)
   Genes: ELOVL1
   Evidence: PMID 10970790

291. MAR03500
   (8Z,11Z,14Z,17Z)-eicosatetraenoyl-CoA + H+ + malonyl-CoA => CO2 + CoA + 3-oxo-docosa-10,13,16,19-all-cis-tetraenoyl-CoA  (endoplasmic reticulum)
   Genes: ELOVL5 or ELOVL1 or ELOVL6 or ELOVL2
   Evidence: PMID 10970790

292. MAR03502, EC 6.2.1.3
   H+ + NADPH + 3-oxo-docosa-10,13,16,19-all-cis-tetraenoyl-CoA <=> NADP+ + 3(S)-hydroxy-docosa-10,13,16,19-all-cis-tetraenoyl-CoA  (endoplasmic reticulum)
   Genes: ELOVL1
   Evidence: PMID 10970790

293. MAR03504
   3(S)-hydroxy-docosa-10,13,16,19-all-cis-tetraenoyl-CoA <=> H2O + trans,cis,cis,cis,cis-2,10,13,16,19-docosapentaenoyl-CoA  (endoplasmic reticulum)
   Genes: ELOVL1
   Evidence: PMID 10970790

294. MAR03499, EC 1.1.1.35
   H+ + NADPH + trans,cis,cis,cis,cis-2,10,13,16,19-docosapentaenoyl-CoA <=> 10,13,16,19-docosatetraenoyl-CoA + NADP+  (endoplasmic reticulum)
   Genes: ELOVL1
   Evidence: PMID 10970790

295. MAR03516
   10,13,16,19-docosatetraenoyl-CoA + H+ + malonyl-CoA => CO2 + CoA + 3-oxo-tetracosa-12,15,18,21-all-cis-tetraenoyl-CoA  (endoplasmic reticulum)
   Genes: ELOVL5 or ELOVL1 or ELOVL6 or ELOVL2
   Evidence: PMID 10970790

296. MAR03518
   H+ + NADPH + 3-oxo-tetracosa-12,15,18,21-all-cis-tetraenoyl-CoA <=> NADP+ + 3(S)-hydroxy-tetracosa-12,15,18,21-all-cis-tetraenoyl-CoA  (endoplasmic reticulum)
   Genes: ELOVL1
   Evidence: PMID 10970790

297. MAR03474, EC 6.2.1.3
   H+ + NADPH + 3-oxo-tetracosa-9,12,15,18-all-cis-tetraenoyl-CoA <=> NADP+ + 3(S)-hydroxy-tetracosa-12,15,18,21-all-cis-tetraenoyl-CoA  (endoplasmic reticulum)
   Genes: ELOVL1
   Evidence: PMID 10970790